One subsystem of Lactobacillus plantarum strain ATCC 8014 (Tjmoutinho/Lactobacillus), a genome-scale metabolic model of Lactiplantibacillus plantarum: 7 reactions and 6 genes.
The model file names no subsystems; reactions are grouped by the subsystem or pathway that their identifiers have in BiGG, VMH, KEGG or MetaCyc, so a group may be only a fragment of its pathway.

reaction | equation | compartment | EC | gene rule | PMID
(R)-Glycerate:NAD+ oxidoreductase | NAD + Glycerate <=> NADH + H+ + Tartronate semialdehyde | cytosol | 1.1.1.60 | 1590_._586_._peg_._909 or 1590_._586_._peg_._909 | -
(R)-Glycerate:NADP+ oxidoreductase | NADP + Glycerate <=> NADPH + H+ + Tartronate semialdehyde | cytosol | 1.1.1.60 | 1590_._586_._peg_._909 or 1590_._586_._peg_._909 | -
Glycolate:NADP+ oxidoreductase | NADP + Glycolate <=> NADPH + Glyoxalate + H+ | cytosol | 1.1.1.26, 1.1.1.79 | 1590_._586_._peg_._2190 and 1590_._586_._peg_._2190 | -
Glycolate:NAD+ oxidoreductase | NAD + Glycolate <=> NADH + Glyoxalate + H+ | cytosol | 1.1.1.26, 1.1.1.29, 1.1.99.14 | (1590_._586_._peg_._2190 and 1590_._586_._peg_._2190) or 1590_._586_._peg_._2190 | -
4-hydroxy-2-oxoglutarate glyoxylate-lyase (pyruvate-forming) | 4-Hydroxy-2-oxoglutarate <=> Pyruvate + Glyoxalate | cytosol | 4.1.3.16, 4.1.3.42 | (1590_._586_._peg_._2110 and 1590_._586_._peg_._2110) or 1590_._586_._peg_._2110 | -
glycine synthase | NAD + Glycine + Tetrahydrofolate <=> NADH + CO2 + NH3 + 5-10-Methylenetetrahydrofolate | cytosol | 1.4.4.2, 1.8.1.4, 2.1.2.10 | 1590_._586_._peg_._1050 | -
hydroxypyruvate carboxy-lyase (glycolaldehyde-forming) | H+ + Hydroxypyruvate <=> CO2 + Glycolaldehyde | cytosol | 4.1.1.40 | 1590_._586_._peg_._1168 or 1590_._586_._peg_._1414 | -

Subsystem: Glyoxylate and dicarboxylate metabolism